One subsystem of AGORA2 Enterococcus faecalis B1385, a genome-scale metabolic model of Enterococcus faecalis B1385, version 2.01: 12 reactions and 16 genes.

1. N-Acetylglucosamine Kinase, EC 2.7.1.59
   N-acetyl-D-glucosamine + ATP -> N-acetyl-D-glucosamine 6-phosphate(2-) + ADP + H+  (cytosol)

2. N-Acetylglucosamine-6-Phosphate Deacetylase, EC 3.5.1.25
   N-acetyl-D-glucosamine 6-phosphate(2-) + H2O -> Acetate + D-Glucosamine 6-phosphate  (cytosol)
   Genes: QAM_RS13265 or QAM_RS05115

3. Glucosamine-6-Phosphate Deaminase, EC 3.5.99.6
   D-Glucosamine 6-phosphate + H2O -> D-Fructose 6-phosphate + Ammonium  (cytosol)
   Genes: QAM_RS17575 or QAM_RS17500

4. Glutamine-Fructose-6-Phosphate Transaminase, EC 2.6.1.16
   D-Fructose 6-phosphate + L-glutamine -> D-Glucosamine 6-phosphate + L-glutamate  (cytosol)
   Genes: 1151212.3.1033.peg

5. N-acetylmannosamine 6-phosphate epimerase, EC 5.1.3.9
   N-acetyl-D-mannosamine 6-phosphate(2-) <-> N-acetyl-D-glucosamine 6-phosphate(2-)  (cytosol)
   Genes: QAM_RS17105

6. UDP-N-Acetylglucosamine Diphosphorylase, EC 2.7.7.23
   N-Acetyl-D-glucosamine 1-phosphate + H+ + UTP -> Diphosphate + UDP-N-acetyl-alpha-D-glucosamine(2-)  (cytosol)
   Genes: 1151212.3.2942_5_4.peg

7. UDP-N-acetylglucosamine 2-epimerase, EC 5.1.3.14
   UDP-N-acetyl-alpha-D-glucosamine(2-) <-> UDP-N-acetyl-D-mannosamine  (cytosol)
   Genes: QAM_RS06045

8. beta-1,4-N-acetylmannosaminyltransferase, EC 2.4.1.187
   UDP-N-acetyl-D-mannosamine + Undecaprenyl diphospho N-acetyl-glucosamine <-> N-Acetyl-beta-D-mannosaminyl-1,4-N-acetyl-D- glucosaminyldiphosphoundecaprenol + H+ + UDP  (cytosol)
   Genes: QAM_RS13955

9. UDP-N-acetyl-D-glucosamine 2-epimerase (Hydrolysis), EC 3.2.1.183, 5.1.3.14, 5.1.3.7
   H2O + UDP-N-acetyl-alpha-D-glucosamine(2-) <-> N-acetyl-D-mannosamine + H+ + UDP  (cytosol)
   Genes: QAM_RS06045

10. UDP-N-Acetylglucosamine 4-Epimerase, EC 5.1.3.7
   UDP-N-acetyl-alpha-D-glucosamine(2-) <-> UDP-N-acetyl-D-galactosamine(2-)  (cytosol)
   Genes: QAM_RS06695 or QAM_RS09185 or QAM_RS14455 or QAM_RS16570

11. UDP-N-acetylglucosamine 1-carboxyvinyltransferase (EC 2.5.1.7)
   Phosphoenolpyruvate + UDP-N-acetyl-alpha-D-glucosamine(2-) <-> phosphate + UDP-N-acetyl-3-O-(1-carboxyvinyl)-D-glucosamine  (cytosol)
   Genes: QAM_RS07510 or QAM_RS13975

12. UDPgalactopyranose mutase, EC 5.4.99.9
   UDP-D-galactose(2-) -> UDP-D-galacto-1,4-furanose  (cytosol)
   Genes: QAM_RS07905

Genes: QAM_RS13265, QAM_RS05115, QAM_RS17105, QAM_RS17575, QAM_RS17500, 1151212.3.1033.peg, QAM_RS13955, QAM_RS06045, QAM_RS06695, QAM_RS09185, QAM_RS14455, QAM_RS16570, QAM_RS07510, QAM_RS13975, 1151212.3.2942_5_4.peg, QAM_RS07905

Subsystem: Aminosugar metabolism